Cardiolipin Biosynthesis CL(20:4(5Z,8Z,11Z,14Z)/20:4(5Z,8Z,11Z,14Z)/20:4(5Z,8Z,11Z,14Z)/20:4(5Z,8Z,11Z,14Z)) (SMP0072123, PW073139)

Organism: Mus musculus
Category: Metabolic

Summary:
Cardiolipin (CL) is an important component of the inner mitochondrial membrane where it constitutes about 20% of the total lipid composition. It is essential for the optimal function of numerous enzymes that are involved in mitochondrial energy metabolism (Wikipedia). Cardiolipin biosynthesis occurs mainly in the mitochondria, but there also exists an alternative synthesis route for CDP-diacylglycerol that takes place in the endoplasmic reticulum. This second route may supplement this pathway. All membrane-localized enzymes are coloured dark green in the image. First, dihydroxyacetone phosphate (or glycerone phosphate) from glycolysis is used by the cytosolic enzyme glycerol-3-phosphate dehydrogenase [NAD(+)] to synthesize sn-glycerol 3-phosphate. Second, the mitochondrial outer membrane enzyme glycerol-3-phosphate acyltransferase esterifies an acyl-group to the sn-1 position of sn-glycerol 3-phosphate to form 1-acyl-sn-glycerol 3-phosphate (lysophosphatidic acid or LPA). Third, the enzyme 1-acyl-sn-glycerol-3-phosphate acyltransferase converts LPA into phosphatidic acid (PA or 1,2-diacyl-sn-glycerol 3-phosphate) by esterifying an acyl-group to the sn-2 position of the glycerol backbone. PA is then transferred to the inner mitochondrial membrane to continue cardiolipin synthesis. Fourth, magnesium-dependent phosphatidate cytidylyltransferase catalyzes the conversion of PA into CDP-diacylglycerol. Fifth, CDP-diacylglycerol--glycerol-3-phosphate 3-phosphatidyltransferase synthesizes phosphatidylglycerophosphate (PGP). Sixth, phosphatidylglycerophosphatase and protein-tyrosine phosphatase dephosphorylates PGP to form phosphatidylglycerol (PG). Last, cardiolipin synthase catalyzes the synthesis of cardiolipin by transferring a phosphatidyl group from a second CDP-diacylglycerol to PG. It requires a divalent metal cation cofactor.

Steps:
1. NADH + Dihydroxyacetone phosphate + Hydrogen Ion => NAD + Glycerol 3-phosphate; catalysed by Glycerol-3-phosphate dehydrogenase [NAD(+)], cytoplasmic (Gpd1)
2. Arachidonyl-CoA + Glycerol 3-phosphate => Coenzyme A + LPA(20:4(5Z,8Z,11Z,14Z)/0:0); catalysed by Glycerol-3-phosphate acyltransferase 1, mitochondrial (Gpam)
3. LPA(20:4(5Z,8Z,11Z,14Z)/0:0) + Arachidonyl-CoA => Coenzyme A + PA(20:4(5Z,8Z,11Z,14Z)/20:4(5Z,8Z,11Z,14Z)); catalysed by 1-acyl-sn-glycerol-3-phosphate acyltransferase epsilon (Agpat5)
4. Transport: PA(20:4(5Z,8Z,11Z,14Z)/20:4(5Z,8Z,11Z,14Z)) [Mitochondrial Outer Membrane] => PA(20:4(5Z,8Z,11Z,14Z)/20:4(5Z,8Z,11Z,14Z)) [Mitochondrial Inner Membrane]
5. Cytidine triphosphate + PA(20:4(5Z,8Z,11Z,14Z)/20:4(5Z,8Z,11Z,14Z)) => Pyrophosphate + CDP-DG(20:4(5Z,8Z,11Z,14Z)/20:4(5Z,8Z,11Z,14Z)); catalysed by Phosphatidate cytidylyltransferase 2 (Cds2); EC 2.7.7.41
6. CDP-DG(20:4(5Z,8Z,11Z,14Z)/20:4(5Z,8Z,11Z,14Z)) + Glycerol 3-phosphate => Cytidine monophosphate + PGP(20:4(5Z,8Z,11Z,14Z)/20:4(5Z,8Z,11Z,14Z)); catalysed by CDP-diacylglycerol--glycerol-3-phosphate 3-phosphatidyltransferase, mitochondrial (Pgs1); EC 2.7.8.5
7. Water + PGP(20:4(5Z,8Z,11Z,14Z)/20:4(5Z,8Z,11Z,14Z)) => Phosphate + PG(20:4(5Z,8Z,11Z,14Z)/20:4(5Z,8Z,11Z,14Z)); catalysed by Phosphatidylglycerophosphatase and protein-tyrosine phosphatase 1 (Ptpmt1)
8. CDP-DG(20:4(5Z,8Z,11Z,14Z)/20:4(5Z,8Z,11Z,14Z)) + PG(20:4(5Z,8Z,11Z,14Z)/20:4(5Z,8Z,11Z,14Z)) => Cytidine monophosphate + CL(20:4(5Z,8Z,11Z,14Z)/20:4(5Z,8Z,11Z,14Z)/20:4(5Z,8Z,11Z,14Z)/20:4(5Z,8Z,11Z,14Z)); catalysed by Cardiolipin synthase (CMP-forming) (Crls1)

Linked pathways:
Glycolysis via Dihydroxyacetone phosphate

Proteins:
Glycerol-3-phosphate acyltransferase 1, mitochondrial (Gpam, Q61586); Phosphatidylglycerophosphatase and protein-tyrosine phosphatase 1 (Ptpmt1, Q66GT5); CDP-diacylglycerol--glycerol-3-phosphate 3-phosphatidyltransferase, mitochondrial (Pgs1, Q8BHF7); Phosphatidate cytidylyltransferase 2 (Cds2, Q99L43); 1-acyl-sn-glycerol-3-phosphate acyltransferase epsilon (Agpat5, Q9D1E8); Cardiolipin synthase (CMP-forming) (Crls1, Q80ZM8); Glycerol-3-phosphate dehydrogenase [NAD(+)], cytoplasmic (Gpd1, P13707)

Metabolites:
Arachidonyl-CoA; CDP-DG(20:4(5Z,8Z,11Z,14Z)/20:4(5Z,8Z,11Z,14Z)); CL(20:4(5Z,8Z,11Z,14Z)/20:4(5Z,8Z,11Z,14Z)/20:4(5Z,8Z,11Z,14Z)/20:4(5Z,8Z,11Z,14Z)); Coenzyme A; Cytidine monophosphate; Cytidine triphosphate; Dihydroxyacetone phosphate; Glycerol 3-phosphate; Hydrogen Ion; LPA(20:4(5Z,8Z,11Z,14Z)/0:0); NAD; NADH; PA(20:4(5Z,8Z,11Z,14Z)/20:4(5Z,8Z,11Z,14Z)); PG(20:4(5Z,8Z,11Z,14Z)/20:4(5Z,8Z,11Z,14Z)); PGP(20:4(5Z,8Z,11Z,14Z)/20:4(5Z,8Z,11Z,14Z)); Phosphate; Pyrophosphate; Water